Fatty acid elongation in Lacticaseibacillus rhamnosus
Subsystem of Lactobacillus rhamnosus strain 526_LRHA (Tjmoutinho/Lactobacillus), a genome-scale metabolic model of Lacticaseibacillus rhamnosus. It holds 6 reactions and 1 gene.
The model file names no subsystems; reactions are grouped by the subsystem or pathway that their identifiers have in BiGG, VMH, KEGG or MetaCyc, so a group may be only a fragment of its pathway.

- Acetyl-CoA + Hexanoyl-CoA ⇌ CoA + 3-Oxooctanoyl-CoA in the cytosol. Hexanoyl-CoA:acetyl-CoA C-acyltransferase (EC 2.3.1.16), encoded by 47715__SBML_DOThSBML_DOT__peg_._1002.
- Acetyl-CoA + Octanoyl-CoA ⇌ CoA + 3-Oxodecanoyl-CoA in the cytosol. Octanoyl-CoA:acetyl-CoA C-acyltransferase (EC 2.3.1.16), encoded by 47715__SBML_DOThSBML_DOT__peg_._1002.
- Acetyl-CoA + Myristoyl-CoA ⇌ CoA + 3-Oxopalmitoyl-CoA in the cytosol. myristoyl-CoA:acetylCoA C-myristoyltransferase (EC 2.3.1.155, 2.3.1.16), encoded by 47715__SBML_DOThSBML_DOT__peg_._1002.
- Acetyl-CoA + Decanoyl-CoA ⇌ CoA + 3-Oxododecanoyl-CoA in the cytosol. Decanoyl-CoA:acetyl-CoA C-acyltransferase (EC 2.3.1.16), encoded by 47715__SBML_DOThSBML_DOT__peg_._1002.
- Acetyl-CoA + Butyryl-CoA ⇌ CoA + 3-Oxohexanoyl-CoA in the cytosol. butanoyl-CoA:acetyl-CoA C-butanoyltransferase (EC 2.3.1.16, 2.3.1.9), encoded by 47715__SBML_DOThSBML_DOT__peg_._1002 or 47715__SBML_DOThSBML_DOT__peg_._1002.
- Acetyl-CoA + Lauroyl-CoA ⇌ CoA + 3-Oxotetradecanoyl-CoA in the cytosol. Lauroyl-CoA:acetyl-CoA C-acyltransferase (EC 2.3.1.16), encoded by 47715__SBML_DOThSBML_DOT__peg_._1002.